Path2Models BMID000000140838: Glycerophospholipid metabolism
Organism: Coprothermobacter proteolyticus (strain ATCC 35245 / DSM 5265 / BT)
10 reactions and 9 genes.
The model assigns no subsystems; reactions are grouped by the KEGG pathway of their KEGG reaction, so a group may be only a fragment of its pathway. Arrows are two-way because the pipeline did not curate directions.

1. acyl-CoA:sn-glycerol-3-phosphate 1-O-acyltransferase, EC 2.3.1.15
   CoA + 1-acyl-sn-glycerol 3-phosphate ⇌ acyl-CoA + sn-glycerol 3-phosphate(2-)  (intracellular)
   Genes: COPRO5265_0501 or COPRO5265_0550

2. sn-Glycero-3-phosphoethanolamine glycerophosphohydrolase, EC 3.1.4.2, 3.1.4.46
   H2O + sn-glycero-3-phosphoethanolamine zwitterion ⇌ H(+) + ethanolamine + sn-glycerol 3-phosphate(2-)  (intracellular)
   Genes: COPRO5265_0267

3. sn-Glycerol-3-phosphate:(acceptor) 2-oxidoreductase, EC 1.1.5.3, 1.1.99.5
   H(+) + sn-glycerol 3-phosphate(2-) + FAD ⇌ H(+) + FADH2 + glycerone phosphate  (intracellular)
   Genes: COPRO5265_0270

4. sn-Glycerol-1-phosphate:NADP 2-oxidoreductase, EC 1.1.1.261
   H(+) + NADPH + glycerone phosphate ⇌ sn-glycerol 1-phosphate(2-) + NADP(+)  (intracellular)
   Genes: MetaCyc_GH7M_580_MONOMER

5. sn-Glycero-3-phosphocholine glycerophosphohydrolase, EC 3.1.4.2, 3.1.4.46
   H2O + L-alpha-glycerophosphocholine ⇌ H(+) + sn-glycerol 3-phosphate(2-) + choline  (intracellular)
   Genes: COPRO5265_0267

6. CTP:sn-glycerol-3-phosphate cytidylyltransferase, EC 2.7.7.39
   H(+) + diphosphate(3-) + CDP-glycerol(2-) ⇌ H(+) + CTP(3-) + sn-glycerol 3-phosphate(2-)  (intracellular)

7. CTP:phosphatidate cytidyltransferase, EC 2.7.7.41
   H(+) + diphosphate(3-) + a CDP-diacylglycerol ⇌ H(+) + a 1,2-diacylglycerol-3-phosphate + CTP(3-)  (intracellular)
   Genes: COPRO5265_0742 or MetaCyc_GH7M_735_MONOMER

8. ATP:1,2-diacylglycerol 3-phosphotransferase, EC 2.7.1.107
   H(+) + a 1,2-diacylglycerol-3-phosphate + ADP ⇌ ATP + 1,2-diacyl-sn-glycerol  (intracellular)
   Genes: COPRO5265_0487 or MetaCyc_GH7M_482_MONOMER

9. 1,2-diacyl-sn-glycerol 3-phosphate phosphohydrolase, EC 3.1.3.4, 3.1.3.81
   1,2-diacyl-sn-glycerol + phosphate ⇌ a 1,2-diacylglycerol-3-phosphate + H2O  (intracellular)
   Genes: COPRO5265_0487

10. CTP:1,2-diacyl-sn-glycerol 3-phosphotransferase, EC 2.7.1.174
   H(+) + a 1,2-diacylglycerol-3-phosphate + CDP ⇌ 1,2-diacyl-sn-glycerol + CTP(3-)  (intracellular)
   Genes: COPRO5265_0487

Genes: COPRO5265_0501, COPRO5265_0550, COPRO5265_0487, MetaCyc_GH7M_482_MONOMER, COPRO5265_0267, COPRO5265_0270, COPRO5265_0742, MetaCyc_GH7M_735_MONOMER, MetaCyc_GH7M_580_MONOMER